AGORA2 Salmonella enterica subsp enterica serovar Enteritidis str 639016 6: Alanine and aspartate metabolism
Organism: Salmonella enterica subsp enterica serovar Enteritidis str 639016 6
10 reactions and 17 genes.

- L-alanine <=> D-alanine in the cytosol. Alanine Racemase (EC 5.1.1.1), encoded by 887065.3.1396.peg or 887065.3.1843.peg.
- 2 D-alanine + ATP => ADP + D-Alanyl-D-alanine + H+ + phosphate in the cytosol. D-alanine--D-alanine ligase (EC 6.3.2.4), no gene assigned.
- D-alanine + FAD + H2O => FADH2 + Ammonium + Pyruvate in the cytosol. D-Amino acid dehydrogenase (EC 1.4.99.1), encoded by SEEE0166_RS32905.
- N(omega)-(L-Arginino)succinate <=> L-arginine + Fumarate in the cytosol. Argininosuccinate Lyase (EC 4.3.2.1), encoded by 887065.3.1900_26.peg or 887065.3.3678_25.peg.
- L-aspartate + ATP + L-citrulline => AMP + N(omega)-(L-Arginino)succinate + H+ + Diphosphate in the cytosol. Argininosuccinate Synthase (EC 6.3.4.5), encoded by 887065.3.172_23.peg.
- L-aspartate + ATP + L-glutamine + H2O => AMP + L-asparagine + L-glutamate + H+ + Diphosphate in the cytosol. Asparagine Synthase (Glutamine-Hydrolysing) (EC 6.3.5.4), encoded by 887065.3.518_11.peg.
- L-asparagine + H2O => L-aspartate + Ammonium in the cytosol. L-Asparagine Amidohydrolase / Cyanoamino Acid Metabolism / Nitrogen Metabolism Ec:3.5.1.1 Ec:3.5.1.38, encoded by 887065.3.1056_15.peg or 887065.3.2633_15.peg or 887065.3.3756_16.peg.
- L-aspartate + ATP + Ammonium => AMP + L-asparagine + H+ + Diphosphate in the cytosol. asparagine synthetase (EC 6.3.1.1), encoded by 887065.3.58.peg.
- L-aspartate => Fumarate + Ammonium in the cytosol. L-aspartase (EC 4.3.1.1), encoded by SEEE0166_RS30525.
- 2-Oxoglutarate + L-aspartate <=> L-glutamate + Oxaloacetate in the cytosol. Aspartate Transaminase (EC 2.6.1.1), encoded by 887065.3.1487.peg or 887065.3.1919.peg or 887065.3.3381.peg or 887065.3.4170.peg or 887065.3.877.peg.